One subsystem of Enterobacter-Hormaechei (paromita98/RECONSTRUCTION-OF-GENOME-SCALE-METABOLIC-MODEL), a genome-scale metabolic model of Enterobacter hormaechei: 25 reactions and 4 genes.

reaction | equation | compartment | EC | gene rule | PMID
(3R)-3-Hydroxybutanoyl-[acyl-carrier-protein] hydro-lyase | (R)-3-Hydroxybutanoyl-[acyl-carrier protein] -> H2O + But-2-enoyl-[acyl-carrier protein] | cytosol | 4.2.1.59, 4.2.1.58, 4.2.1.60, 4.2.1.61 | NZ_CP035385_1_1605070_1604555 or NZ_CP035385_1_828106_828558 | -
3-hydroxyacyl-[acyl-carrier-protein] dehydratase (n-C4:0) | (R)-3-Hydroxyacyl-[acyl-carrier protein] <-> H2O + But-2-enoyl-[acyl-carrier protein] | cytosol | 4.2.1.59, 4.2.1.58, 4.2.1.60, 4.2.1.61 | NZ_CP035385_1_1605070_1604555 or NZ_CP035385_1_828106_828558 | -
(3R)-3-Hydroxybutanoyl-[acyl-carrier-protein] hydro-lyase | D-3-Hydroxyhexanoyl-[acp] <-> H2O + (2E)-Hexenoyl-[acp] | cytosol | 4.2.1.59, 4.2.1.58, 4.2.1.60, 4.2.1.61 | NZ_CP035385_1_1605070_1604555 or NZ_CP035385_1_2785004_2783322 or NZ_CP035385_1_828106_828558 | -
(3R)-3-Hydroxypalmitoyl-[acyl-carrier-protein] hydro-lyase | R-3-hydroxypalmitoyl-acyl-carrierprotein- <-> H2O + (2E)-Hexadecenoyl-[acp] | cytosol | 4.2.1.59, 4.2.1.58, 4.2.1.60, 4.2.1.61 | NZ_CP035385_1_1605070_1604555 or NZ_CP035385_1_2785004_2783322 or NZ_CP035385_1_828106_828558 | -
(3R)-3-Hydroxybutanoyl-[acyl-carrier-protein] hydro-lyase | (R)-3-Hydroxyoctanoyl-[acyl-carrier protein] -> H2O + (2E)-Octenoyl-[acp] | cytosol | 4.2.1.59, 4.2.1.58, 4.2.1.60, 4.2.1.61 | NZ_CP035385_1_1605070_1604555 or NZ_CP035385_1_2785004_2783322 or NZ_CP035385_1_828106_828558 | -
(3R)-3-Hydroxypalmitoyl-[acyl-carrier-protein] hydro-lyase | HMA <-> H2O + (2E)-Tetradecenoyl-[acp] | cytosol | 4.2.1.59, 4.2.1.58, 4.2.1.60, 4.2.1.61 | NZ_CP035385_1_1605070_1604555 or NZ_CP035385_1_2785004_2783322 or NZ_CP035385_1_828106_828558 | -
(3R)-3-Hydroxypalmitoyl-[acyl-carrier-protein]:NADP+ oxidoreductase | NADP + R-3-hydroxypalmitoyl-acyl-carrierprotein- <-> H+ + NADPH + 3-oxohexadecanoyl-acp | cytosol | 1.1.1.100 | NZ_CP035385_1_1711628_1712359 or NZ_CP035385_1_2785004_2783322 | -
(3R)-3-Hydroxyhexanoyl-[acyl-carrier-protein]:NADP+ oxidoreductase | NADP + D-3-Hydroxyhexanoyl-[acp] <-> H+ + NADPH + 3-Oxohexanoyl-[acp] | cytosol | 1.1.1.100 | NZ_CP035385_1_1711628_1712359 or NZ_CP035385_1_2785004_2783322 | -
(3R)-3-Hydroxydecanoyl-[acyl-carrier-protein]:NADP+ oxidoreductase | H+ + NADPH + 3-oxodecanoyl-acp -> NADP + (R)-3-Hydroxydecanoyl-[acyl-carrier protein] | cytosol | 1.1.1.100 | NZ_CP035385_1_1711628_1712359 or NZ_CP035385_1_2785004_2783322 | -
(3R)-3-Hydroxybutanoyl-[acyl-carrier-protein] hydro-lyase | (R)-3-Hydroxydecanoyl-[acyl-carrier protein] <-> H2O + (2E)-Decenoyl-[acp] | cytosol | 4.2.1.59, 4.2.1.58, 4.2.1.60, 4.2.1.61 | NZ_CP035385_1_1605070_1604555 or NZ_CP035385_1_2785004_2783322 or NZ_CP035385_1_828106_828558 | -
(3R)-3-Hydroxybutanoyl-[acyl-carrier protein]:NADP+ oxidoreductase | NADP + (R)-3-Hydroxybutanoyl-[acyl-carrier protein] <-> H+ + NADPH + Acetoacetyl-ACP | cytosol | 1.1.1.100 | NZ_CP035385_1_1711628_1712359 or NZ_CP035385_1_2785004_2783322 | -
(3R)-3-Hydroxydodecanoyl-[acyl-carrier-protein]:NADP+ oxidoreductase | NADP + D-3-Hydroxydodecanoyl-[acp] <-> H+ + NADPH + 3-oxododecanoyl-acp | cytosol | 1.1.1.100 | NZ_CP035385_1_1711628_1712359 or NZ_CP035385_1_2785004_2783322 | -
(3R)-3-Hydroxyoctanoyl-[acyl-carrier-protein]:NADP+ oxidoreductase | NADP + (R)-3-Hydroxyoctanoyl-[acyl-carrier protein] <-> H+ + NADPH + 3-oxooctanoyl-acp | cytosol | 1.1.1.100 | NZ_CP035385_1_1711628_1712359 or NZ_CP035385_1_2785004_2783322 | -
(3R)-3-Hydroxytetradecanoyl-[acyl-carrier-protein]:NADP+ oxidoreductase | NADP + HMA <-> H+ + NADPH + 3-oxotetradecanoyl-acp | cytosol | 1.1.1.100 | NZ_CP035385_1_1711628_1712359 or NZ_CP035385_1_2785004_2783322 | -
(3R)-3-Hydroxypalmitoyl-[acyl-carrier protein] hydro-lyase | R-3-hydroxypalmitoyl-acyl-carrierprotein- <-> H2O + 2-Hexadecenoyl-[acyl-carrier protein] | cytosol | 4.2.1.59, 4.2.1.58, 4.2.1.60, 4.2.1.61 | NZ_CP035385_1_1605070_1604555 or NZ_CP035385_1_828106_828558 | -
3-oxoacyl-[acyl-carrier-protein] reductase (n-C12:1) | H+ + NADPH + 3-oxo-cis-dodec-5-enoyl-[acyl-carrier protein] <-> NADP + (R)-3-hydroxy-cis-dodec-5-enoyl-[acyl-carrier protein] | cytosol | 1.1.1.100 | NZ_CP035385_1_1711628_1712359 | -
3-hydroxyacyl-[acyl-carrier-protein] dehydratase (n-C12:1) | (R)-3-hydroxy-cis-dodec-5-enoyl-[acyl-carrier protein] -> H2O + trans-3-cis-5-dodecenoyl-[acyl-carrier protein] | cytosol | 4.2.1.59, 4.2.1.58, 4.2.1.60, 4.2.1.61 | NZ_CP035385_1_1605070_1604555 or NZ_CP035385_1_828106_828558 | -
3-oxoacyl-[acyl-carrier-protein] reductase (n-C14:1) | H+ + NADPH + 3-oxo-cis-myristol-7-eoyl-[acyl-carrier protein] <-> NADP + (R)-3-hydroxy-cis-myristol-7-eoyl-[acyl-carrier protein] | cytosol | 1.1.1.100 | NZ_CP035385_1_1711628_1712359 | -
3-hydroxyacyl-[acyl-carrier-protein] dehydratase (n-C14:1) | (R)-3-hydroxy-cis-myristol-7-eoyl-[acyl-carrier protein] -> H2O + trans-3-cis-7-myristoleoyl-[acyl-carrier protein] | cytosol | 4.2.1.59, 4.2.1.58, 4.2.1.60, 4.2.1.61 | NZ_CP035385_1_1605070_1604555 or NZ_CP035385_1_828106_828558 | -
3-oxoacyl-[acyl-carrier-protein] reductase (n-C16:1) | H+ + NADPH + 3-oxo-cis-palm-9-eoyl-[acyl-carrier protein] <-> NADP + (R)-3-hydroxy-cis-palm-9-eoyl-[acyl-carrier protein] | cytosol | 1.1.1.100 | NZ_CP035385_1_1711628_1712359 | -
3-hydroxyacyl-[acyl-carrier-protein] dehydratase (n-C16:1) | (R)-3-hydroxy-cis-palm-9-eoyl-[acyl-carrier protein] -> H2O + trans-3-cis-9-palmitoleoyl-[acyl-carrier protein] | cytosol | 4.2.1.59, 4.2.1.58, 4.2.1.60, 4.2.1.61 | NZ_CP035385_1_1605070_1604555 or NZ_CP035385_1_828106_828558 | -
3-oxoacyl-[acyl-carrier-protein] reductase (n-C18:0) | H+ + NADPH + 3-Oxooctadecanoyl-[acyl-carrier protein] <-> NADP + R-3-Hydroxyoctadecanoyl-acyl-carrierprotein- | cytosol | 1.1.1.100 | NZ_CP035385_1_1711628_1712359 | -
3-hydroxyacyl-[acyl-carrier-protein] dehydratase (n-C18:0) | R-3-Hydroxyoctadecanoyl-acyl-carrierprotein- -> H2O + trans-octadec-2-enoyl-[acyl-carrier protein] | cytosol | 4.2.1.59, 4.2.1.58, 4.2.1.60, 4.2.1.61 | NZ_CP035385_1_1605070_1604555 or NZ_CP035385_1_828106_828558 | -
3-oxoacyl-[acyl-carrier-protein] reductase (n-C18:1) | H+ + NADPH + 3-oxo-cis-vacc-11-enoyl-[acyl-carrier protein] <-> NADP + (R)-3-hydroxy-cis-vacc-11-enoyl-[acyl-carrier protein] | cytosol | 1.1.1.100 | NZ_CP035385_1_1711628_1712359 | -
3-hydroxyacyl-[acyl-carrier-protein] dehydratase (n-C18:1) | (R)-3-hydroxy-cis-vacc-11-enoyl-[acyl-carrier protein] -> H2O + trans-3-cis-11-vacceoyl-[acyl-carrier protein] | cytosol | 4.2.1.59, 4.2.1.58, 4.2.1.60, 4.2.1.61 | NZ_CP035385_1_1605070_1604555 or NZ_CP035385_1_828106_828558 | -

Subsystem: PWY-8427